Reactions with no subsystem in an organism or community that the file does not name
Subsystem of NP_bin_2_pep (JianfengLiu1/Biohydrogen_GEMs_iMeta), a genome-scale metabolic model of an organism or community that the file does not name. It holds 105 reactions and 6 genes.

1. Arginine deiminase
   L-Arginine + H2O -> L-Citrulline + H+ + Ammonia  (cytosol)
   Genes: NP_bin_2_GM001188

2. Cysteine lyase (nadph)
   L-Cysteine + H+ + NADPH -> L-Alanine + Hydrogen sulfide + NADP+  (cytosol)
   Genes: NP_bin_2_GM001244

3. Biomass reaction
   0.000223 10-Formyltetrahydrofolate + 0.513689 L-Alanine + 0.000223 S-Adenosyl-L-methionine + 0.295792 L-Arginine + 0.241055 L-Asparagine + 0.241055 L-Aspartate + 54.1248 ATP + 0.005205 Calcium + 0.005205 Chloride + 0.000576 CoA + 0.0001 Co2+ + 0.133508 CTP + 0.000709 Copper + 0.09158 L-Cysteine + 0.026166 DATP + 0.027017 DCTP + 0.027017 DGTP + 0.026166 DTTP + 0.000223 FAD + 0.006715 Fe2+ + 0.007808 Iron (Fe3+) + 0.26316 L-Glutamine + 0.26316 L-Glutamate + 0.612638 Glycine + 0.215096 GTP + 48.6015 H2O + 0.094738 L-Histidine + 0.290529 L-Isoleucine + 0.195193 Potassium + 0.450531 L-Leucine + 0.343161 L-Lysine + 0.153686 L-Methionine + 0.008675 Magnesium + 0.000223 5,10-Methylenetetrahydrofolate + 0.000691 Manganese + 0.0001 Menaquinol 8 + 0.001831 NAD+ + 0.000447 NADP+ + 0.185265 L-Phenylalanine + 0.221055 L-Proline + 0.000223 Pyridoxal 5'-phosphate + 0.000223 Riboflavin C17H20N4O6 + 0.215792 L-Serine + 0.004338 Sulfate + 0.000223 5,6,7,8-Tetrahydrofolate + 0.000223 Thiamine diphosphate + 0.253687 L-Threonine + 0.056843 L-Tryptophan + 0.137896 L-Tyrosine + 0.1 Undecaprenyl-diphospho-N-acetylmuramoyl-(N-acetylglucosamine)-L-ala-D-glu-meso-2,6-diaminopimeloyl-D-ala-D-ala + 0.144104 UTP + 0.423162 L-Valine + 0.000341 Zinc -> 53.95 ADP + 53.95 H+ + 53.9457 Phosphate + 0.773903 Diphosphate  (cytosol)

4. 2C-methyl-D-erythritol 2,4 cyclodiphosphate dehydratase (FRDX)
   2-C-methyl-D-erythritol 2,4-cyclodiphosphate + 2 Reduced ferredoxin + H+ -> 2 Oxidized ferredoxin + 1-hydroxy-2-methyl-2-(E)-butenyl 4-diphosphate + H2O  (cytosol)
   Genes: NP_bin_2_GM000855

5. NADH oxidase, EC 1.6.3.1, 1.6.3.3
   H+ + NADH + O2 -> Hydrogen peroxide + NAD+  (cytosol)
   Genes: NP_bin_2_GM000477

6. Pyrodoxine-5-phosphate synthase a
   NAD+ + O-Phospho-4-hydroxy-L-threonine -> 2-Amino-3-oxo-4-phosphonooxybutyrate + H+ + NADH  (cytosol)
   Genes: NP_bin_2_GM000353

7. Pyrodoxine-5-phosphate synthase b
   2-Amino-3-oxo-4-phosphonooxybutyrate + H+ -> 3-Amino-2-oxopropyl phosphate + CO2  (cytosol)

8. Pyrodoxine-5-phosphate synthase c
   3-Amino-2-oxopropyl phosphate + 1-deoxy-D-xylulose 5-phosphate <-> 2 H2O + H+ + Pyridoxine 5'-phosphate + Phosphate  (cytosol)
   Genes: NP_bin_2_GM001284

9. Aromatic amino acid aminotransferase tyrosine
   (S)-3-Methyl-2-oxopentanoate + L-Tyrosine <-> 3-(4-Hydroxyphenyl)pyruvate + L-Isoleucine  (cytosol)

10. 2',3'-Cyclic AMP exchange
   2',3'-Cyclic AMP <->  (extracellular space)

11. Meso-2,6-Diaminoheptanedioate exchange
   Meso-2,6-Diaminoheptanedioate <->  (extracellular space)

12. EX_2ameph_e
   2-Aminoethylphosphonate <->  (extracellular space)

13. 3'-cmp exchange
   3 CMP <->  (extracellular space)

14. 3'-GMP exchange
   Guanosine 3 phosphate <->  (extracellular space)

15. EX_abg4_e
   4-aminobenzoate-glutamate <->  (extracellular space)

16. Acetoacetate exchange
   Acetoacetate <->  (extracellular space)

17. Acetaldehyde exchange
   Acetaldehyde <->  (extracellular space)

18. N-Acetyl-D-mannosamine exchange
   N-Acetyl-D-mannosamine <->  (extracellular space)

19. EX actn R LPAREN e RPAREN
   R Acetoin <->  (extracellular space)

20. Adenosine exchange
   Adenosine <->  (extracellular space)

21. L-Alanine exchange
   L-Alanine <->  (extracellular space)

22. L-Arginine exchange
   L-Arginine <->  (extracellular space)

23. L-Asparagine exchange
   L-Asparagine <->  (extracellular space)

24. L-Aspartate exchange
   L-Aspartate <->  (extracellular space)

25. Butyrate (n-C4:0) exchange
   Butyrate (n-C4:0) <->  (extracellular space)

26. Benzoate exchange
   Benzoate <->  (extracellular space)

27. Calcium exchange, EC 3.6.3.8
   Calcium <->  (extracellular space)

28. Cys-Gly exchange
   Cys Gly <->  (extracellular space)

29. Citrate exchange
   Citrate <->  (extracellular space)

30. Chloride exchange
   Chloride <->  (extracellular space)

31. CO2 exchange
   CO2 <->  (extracellular space)

32. EX co LPAREN e RPAREN
   Carbon monoxide <->  (extracellular space)

33. EX coa LPAREN e RPAREN
   CoA <->  (extracellular space)

34. Co2+ exchange
   Co2+ <->  (extracellular space)

35. Cu2+ exchange
   Copper <->  (extracellular space)

36. Dihydroxyacetone exchange
   Dihydroxyacetone <->  (extracellular space)

37. D-fructose 6-phosphate exchange
   D-Fructose 6-phosphate <->  (extracellular space)

38. Fe2+ exchange
   Fe2+ <->  (extracellular space)

39. Fe3+ exchange
   Iron (Fe3+) <->  (extracellular space)

40. Fe(III)dicitrate exchange
   Fe(III)dicitrate <->  (extracellular space)

41. Ferrypyoverdine  P putida KT2440 specific  exchange
   Ferrypyoverdine P putida KT2440 specific <->  (extracellular space)

42. EX fol LPAREN e RPAREN
   Folate <->  (extracellular space)

43. Fumarate exchange
   Fumarate <->  (extracellular space)

44. Sn-Glycero-3-phosphoethanolamine exchange
   Sn-Glycero-3-phosphoethanolamine <->  (extracellular space)

45. Beta D-Galactose exchange
   Beta D-Galactose <->  (extracellular space)

46. D-Galactose exchange
   D-Galactose <->  (extracellular space)

47. D-Glucose exchange
   D-Glucose <->  (extracellular space)

48. L-Glutamine exchange
   L-Glutamine <->  (extracellular space)

49. L-Glutamate exchange
   L-Glutamate <->  (extracellular space)

50. Glycine exchange
   Glycine <->  (extracellular space)

51. Glycolate exchange
   Glycolate <->  (extracellular space)

52. Guanine exchange
   Guanine <->  (extracellular space)

53. H2 exchange
   Hydrogen <->  (extracellular space)

54. Hydrogen peroxide exchange
   Hydrogen peroxide <->  (extracellular space)

55. H2O exchange
   H2O <->  (extracellular space)

56. Hydrogen sulfide exchange
   Hydrogen sulfide <->  (extracellular space)

57. H+ exchange
   H+ <->  (extracellular space)

58. L-Histidine exchange
   L-Histidine <->  (extracellular space)

59. L-Homoserine exchange
   L-Homoserine <->  (extracellular space)

60. Hexanoate (n-C6:0) exchange
   Hexanoate (n-C6:0) <->  (extracellular space)

61. L-Isoleucine exchange
   L-Isoleucine <->  (extracellular space)

62. EX_isobuta_e
   Isobutyric acid <->  (extracellular space)

63. EX_istfrnA_e
   Iron bound extracellular staphyloferrin A <->  (extracellular space)

64. EX_istfrnB_e
   Iron bound extracellular staphyloferrin B <->  (extracellular space)

65. K+ exchange
   Potassium <->  (extracellular space)

66. L-Leucine exchange
   L-Leucine <->  (extracellular space)

67. Lipoate exchange
   Lipoate <->  (extracellular space)

68. L-Lysine exchange
   L-Lysine <->  (extracellular space)

69. Maltotriose exchange
   Maltotriose <->  (extracellular space)

70. D Mannose 1 phosphate exchange
   D-Mannose 1-phosphate <->  (extracellular space)

71. D-Methionine exchange
   D-Methionine <->  (extracellular space)

72. L-Methionine exchange
   L-Methionine <->  (extracellular space)

73. L Methionine S oxide exchange
   L Methionine S oxide <->  (extracellular space)

74. Mg exchange
   Magnesium <->  (extracellular space)

75. Mn2+ exchange
   Manganese <->  (extracellular space)

76. Nicotinamide exchange
   Nicotinamide <->  (extracellular space)

77. Ammonia exchange
   Ammonium <->  (extracellular space)

78. Nitrite exchange
   Nitrite <->  (extracellular space)

79. O2 exchange
   O2 <->  (extracellular space)

80. Octadecenoate (n-C18:1) exchange
   Octadecenoate (n-C18:1) <->  (extracellular space)

81. Octanoate (n-C8:0) exchange
   Octanoate (n-C8:0) <->  (extracellular space)

82. Ornithine exchange
   Ornithine <->  (extracellular space)

83. Phosphate exchange
   Phosphate <->  (extracellular space)

84. Propanoyl phosphate exchange
   Propanoyl phosphate <->  (extracellular space)

85. L-Prolinylglycine exchange
   L-Prolinylglycine <->  (extracellular space)

86. Putrescine exchange
   Putrescine <->  (extracellular space)

87. Pyoverdine  P putida specific  exchange
   Pyoverdine P putida specific <->  (extracellular space)

88. Riboflavin exchange
   Riboflavin C17H20N4O6 <->  (extracellular space)

89. Sulfate exchange
   Sulfate <->  (extracellular space)

90. Spermidine exchange
   Spermidine <->  (extracellular space)

91. EX_stfrnA_e
   Staphyloferrin A <->  (extracellular space)

92. EX_stfrnB_e
   Staphyloferrin B <->  (extracellular space)

93. Thiamin exchange
   Thiamin <->  (extracellular space)

94. L-Threonine exchange
   L-Threonine <->  (extracellular space)

95. Thymine exchange
   Thymine <->  (extracellular space)

96. Alpha,alpha'-Trehalose 6-phosphate exchange
   Alpha,alpha'-Trehalose 6-phosphate <->  (extracellular space)

97. L-Tryptophan exchange
   L-Tryptophan <->  (extracellular space)

98. L-Tyrosine exchange
   L-Tyrosine <->  (extracellular space)

99. Undecaprenyl diphosphate exchange
   Undecaprenyl diphosphate <->  (extracellular space)

100. Undecaprenyl phosphate exchange
   Undecaprenyl phosphate <->  (extracellular space)

101. Uracil exchange
   Uracil <->  (extracellular space)

102. L-Valine exchange
   L-Valine <->  (extracellular space)

103. Zinc exchange
   Zinc <->  (extracellular space)

104. Pyruvate acetaldehydetransferase (decarboxylating)
   2 H+ + Pyruvate + Thiamine diphosphate -> 2-(alpha-Hydroxyethyl)thiamine diphosphate + CO2  (cytosol)

105. Acetolactate synthase
   2-(alpha-Hydroxyethyl)thiamine diphosphate + Pyruvate -> (S)-2-Acetolactate + H+ + Thiamine diphosphate  (cytosol)